Organism: Saccharomyces cerevisiae
Category: Metabolic

## Summary
The biosynthesis of cardiolipin (CL) begins in the endoplasmic reticulum. Glycerone phosphate interacts with an NADPH resulting in the release of NADP and glycerol 3-phosphate. Glycerol 3-phosphate reacts with glycerol-3-phosphate O-acyltransferase resulting in the release of 1-acyl-sn-glycerol 3-phosphate (lysophosphatidic acid or LysoPA). The resulting compound reacts with an acyl-CoA via lysophosphatidate acyltransferase, resulting in the release of a phosphatidic acid (PA or 1,2-diacyl-sn-glycerol 3-phosphate). Phosphatidic acid is transported to the mitochondrial outer membrane. Once in, it gets transported into the mitochondrial inner membrane. The phosphatidic acid reacts with cytidine triphosphate through a phosphatidate cytidyltransferase resulting in the release of a CDP-diacylglycerol (CDP-DG). The resulting compound reacts with a glycerol 3-phosphate through a CDP-diacylglycerol-glycerol-3-phosphate 3-phosphatidyltransferase resulting in the release of cytidine monophosphate and phosphatidylglycerophosphate (PGP). PGP reacts with phosphatidylglycerophosphatase GEP4 resulting in the release of phosphatidylglycerol (PG). PG reacts with a CDP-DG through a cardiolipin synthase resulting in the release of CL and cytidine monophosphate. Cardiolipin remodelling begins with the removal of an acyl chain to form 1-monolysocardiolipin (1-MLCL) via the lipase Cld1p. This is followed by the enzyme Taz1p transferring an acyl chain from a phospholipid (e.g. phosphatidylcholine) to reform cardiolipin.

## Reactions
1. Hydrogen Ion + Glycerone phosphate + NADPH => NADP + Glycerol 3-phosphate
2. (2E)-Hexadecenoyl-CoA + Glycerol 3-phosphate => Coenzyme A + 1-palmitoylglycerol 3-phosphate; catalyst: Glycerol-3-phosphate O-acyltransferase (GPT2, SCT1)
3. Palmityl-CoA + 1-palmitoylglycerol 3-phosphate => Coenzyme A + PA(10:0/20:1(11Z)); catalyst: oleoyl-CoA: lysophosphatidate acyltransferase (LOA1, ALE1, TGL4, SLC1, TGL5)
4. Transport: PA(10:0/20:1(11Z)) [Mitochondrial Outer Membrane] => PA(10:0/20:1(11Z)) [Inner Membrane]; transporter: Ups1/Mdm35p heterodimer (UPS1, MDM35)
5. Transport: PA(10:0/20:1(11Z)) [Endoplasmic Reticulum] => PA(10:0/20:1(11Z)) [Mitochondrial Outer Membrane]; transporter: ERMES COMPLEX (MMM1, MDM12, MDM10, MDM34)
6. Cytidine triphosphate + PA(10:0/20:1(11Z)) + Hydrogen Ion => CDP-DG(10:0/20:1(11Z)) + Pyrophosphate; catalyst: Phosphatidate cytidylyltransferase (CDS1, TAM41); EC 2.7.7.41
7. CDP-DG(10:0/20:1(11Z)) + Glycerol 3-phosphate => Cytidine monophosphate + PGP(10:0/20:1(11Z)) + Hydrogen Ion; catalyst: CDP-diacylglycerol--glycerol-3-phosphate 3-phosphatidyltransferase (PGS1); EC 2.7.8.5
8. Water + PGP(10:0/20:1(11Z)) => PG(10:0/20:1(11Z)) + Phosphate; catalyst: Phosphatidylglycerophosphatase GEP4, mitochondrial (GEP4); EC 3.1.3.27
9. PG(10:0/20:1(11Z)) + CDP-DG(20:1(13Z)/22:0) => Cytidine monophosphate + CL(10:0/20:1(11Z)/20:1(13Z)/22:0) + Hydrogen Ion; catalyst: Cardiolipin synthase (CMP-forming) (CRD1); EC 2.7.8.41
10. CL(10:0/20:1(11Z)/20:1(13Z)/22:0) => CL(10:0/20:1(11Z)/20:1(13Z)/22:0) (the change is not specified)
11. CL(10:0/20:1(11Z)/20:1(13Z)/22:0) => 1-MLCL(0:0/16:0/16:0/16:0); catalyst: lipase Cldp1 (CENPK1137D_3078)
12. 1-MLCL(0:0/16:0/16:0/16:0) => 2-MLCL(16:0/16:0/16:0/0:0)
13. 2-MLCL(16:0/16:0/16:0/0:0) => 2-MLCL(16:0/16:0/16:0/0:0) (the change is not specified)
14. 2-MLCL(16:0/16:0/16:0/0:0) => CL(10:0/20:1(11Z)/20:1(13Z)/22:0); catalyst: transacylase Taz1p (CENPK1137D_1833)

## Proteins
Glycerol-3-phosphate O-acyltransferase 2 (GPT2, P36148); Glycerol-3-phosphate O-acyltransferase 1 (SCT1, P32784); acyl-CoA:lyso-phospholipid acyltransferase (ALE1, Q08548); Probable 1-acyl-sn-glycerol-3-phosphate acyltransferase (SLC1, P33333); Lipase 4 (TGL4, P36165); Lysophosphatidic acid:oleoyl-CoA acyltransferase 1 (LOA1, Q06508); Lipase 5 (TGL5, Q12043); CDP-diacylglycerol--glycerol-3-phosphate 3-phosphatidyltransferase (PGS1, P25578); Phosphatidate cytidylyltransferase, mitochondrial (TAM41, P53230); Phosphatidylglycerophosphatase GEP4, mitochondrial (GEP4, P38812); Protein UPS1, mitochondrial (UPS1, Q05776); Mitochondrial distribution and morphology protein 34 (MDM34, P53083); Phosphatidate cytidylyltransferase (CDS1, P38221); Mitochondrial distribution and morphology protein 35 (MDM35, O60200); Maintenance of mitochondrial morphology protein 1 (MMM1, P41800); Mitochondrial distribution and morphology protein 10 (MDM10, P18409); Mitochondrial distribution and morphology protein 12 (MDM12, Q92328); Cardiolipin synthase (CMP-forming) (CRD1, Q07560); lipase Cldp1 (CENPK1137D_3078, N1P9W4); transacylase Taz1p (CENPK1137D_1833, N1NWI7)

## Metabolites
(2E)-Hexadecenoyl-CoA; 1-MLCL(0:0/16:0/16:0/16:0); 1-palmitoylglycerol 3-phosphate; 2-MLCL(16:0/16:0/16:0/0:0); CDP-DG(10:0/20:1(11Z)); CDP-DG(20:1(13Z)/22:0); CL(10:0/20:1(11Z)/20:1(13Z)/22:0); Coenzyme A; Cytidine monophosphate; Cytidine triphosphate; Glycerol 3-phosphate; Glycerone phosphate; Hydrogen Ion; NADP; NADPH; PA(10:0/20:1(11Z)); PG(10:0/20:1(11Z)); PGP(10:0/20:1(11Z)); Palmityl-CoA; Phosphate; Pyrophosphate; Water

Pathway: Cardiolipin Biosynthesis CL(10:0/20:1(11Z)/20:1(13Z)/22:0) (SMP0005038, PW005836)